NT5045 (franciscozorrilla/melanie_screen_GEMs): Cell Envelope Biosynthesis
Organism: an organism or community that the file does not name
107 reactions and 36 genes.
The model file names no subsystems; reactions are grouped by the subsystem or pathway that their identifiers have in BiGG, VMH, KEGG or MetaCyc, so a group may be only a fragment of its pathway.

1. 3-oxoacyl-[acyl-carrier-protein] reductase (n-C4:0), EC 1.1.1.100
   Acetoacetyl-ACP + H+ + NADPH <-> (3R)-3-Hydroxyacyl-[acyl-carrier protein] + NADP+  (cytosol)
   Genes: NZ_NNSR01000025_1_2 or NZ_NNSR01000039_1_9

2. 3-hydroxyacyl-[acyl-carrier-protein] dehydratase (n-C4:0), EC 4.2.1.58
   (3R)-3-Hydroxyacyl-[acyl-carrier protein] -> But-2-enoyl-[acyl-carrier protein] + H2O  (cytosol)
   Genes: NZ_NNSR01000069_1_46

3. Enoyl-[acyl-carrier-protein] reductase (NADH) (n-C4:0), EC 2.3.1.-
   But-2-enoyl-[acyl-carrier protein] + H+ + NADH -> Butyryl-ACP (n-C4:0ACP) + NAD+  (cytosol)
   Genes: NZ_NNSR01000039_1_7

4. 3-oxoacyl-[acyl-carrier-protein] synthase (n-C6:0), EC 2.3.1.86
   Butyryl-ACP (n-C4:0ACP) + H+ + Malonyl-[acyl-carrier protein] -> 3-Oxohexanoyl-[acyl-carrier protein] + Acyl carrier protein + CO2  (cytosol)
   Genes: NZ_NNSR01000039_1_10 or NZ_NNSR01000069_1_44

5. 3-oxoacyl-[acyl-carrier-protein] reductase (n-C6:0), EC 2.3.1.86
   3-Oxohexanoyl-[acyl-carrier protein] + H+ + NADPH <-> (R)-3-Hydroxyhexanoyl-[acyl-carrier protein] + NADP+  (cytosol)
   Genes: NZ_NNSR01000025_1_2 or NZ_NNSR01000039_1_9

6. 3-hydroxyacyl-[acyl-carrier-protein] dehydratase (n-C6:0), EC 4.2.1.59
   (R)-3-Hydroxyhexanoyl-[acyl-carrier protein] -> H2O + Trans-Hex-2-enoyl-[acyl-carrier protein]  (cytosol)
   Genes: NZ_NNSR01000069_1_46

7. Enoyl-[acyl-carrier-protein] reductase (NADH) (n-C6:0), EC 2.3.1.-
   H+ + NADH + Trans-Hex-2-enoyl-[acyl-carrier protein] -> Hexanoyl-ACP (n-C6:0ACP) + NAD+  (cytosol)
   Genes: NZ_NNSR01000039_1_7

8. 3-oxoacyl-[acyl-carrier-protein] synthase (n-C8:0), EC 2.3.1.86
   H+ + Hexanoyl-ACP (n-C6:0ACP) + Malonyl-[acyl-carrier protein] -> 3-Oxooctanoyl-[acyl-carrier protein] + Acyl carrier protein + CO2  (cytosol)
   Genes: NZ_NNSR01000039_1_10 or NZ_NNSR01000069_1_44

9. 3-oxoacyl-[acyl-carrier-protein] reductase (n-C8:0), EC 2.3.1.86
   3-Oxooctanoyl-[acyl-carrier protein] + H+ + NADPH <-> (R)-3-Hydroxyoctanoyl-[acyl-carrier protein] + NADP+  (cytosol)
   Genes: NZ_NNSR01000025_1_2 or NZ_NNSR01000039_1_9

10. 3-hydroxyacyl-[acyl-carrier-protein] dehydratase (n-C8:0), EC 4.2.1.59
   (R)-3-Hydroxyoctanoyl-[acyl-carrier protein] -> H2O + Trans-Oct-2-enoyl-[acyl-carrier protein]  (cytosol)
   Genes: NZ_NNSR01000069_1_46

11. Enoyl-[acyl-carrier-protein] reductase (NADH) (n-C8:0), EC 2.3.1.-
   H+ + NADH + Trans-Oct-2-enoyl-[acyl-carrier protein] -> NAD+ + Octanoyl-ACP (n-C8:0ACP)  (cytosol)
   Genes: NZ_NNSR01000039_1_7

12. 3-oxoacyl-[acyl-carrier-protein] synthase (n-C10:0), EC 2.3.1.86
   H+ + Malonyl-[acyl-carrier protein] + Octanoyl-ACP (n-C8:0ACP) -> 3-Oxodecanoyl-[acyl-carrier protein] + Acyl carrier protein + CO2  (cytosol)
   Genes: NZ_NNSR01000039_1_10 or NZ_NNSR01000069_1_44

13. 3-oxoacyl-[acyl-carrier-protein] reductase (n-C10:0), EC 2.3.1.86
   3-Oxodecanoyl-[acyl-carrier protein] + H+ + NADPH <-> (R)-3-Hydroxydecanoyl-[acyl-carrier protein] + NADP+  (cytosol)
   Genes: NZ_NNSR01000025_1_2 or NZ_NNSR01000039_1_9

14. 3-hydroxyacyl-[acyl-carrier-protein] dehydratase (n-C10:0), EC 4.2.1.59
   (R)-3-Hydroxydecanoyl-[acyl-carrier protein] -> H2O + Trans-Dec-2-enoyl-[acyl-carrier protein]  (cytosol)
   Genes: NZ_NNSR01000069_1_46

15. Enoyl-[acyl-carrier-protein] reductase (NADH) (n-C10:0), EC 2.3.1.-
   H+ + NADH + Trans-Dec-2-enoyl-[acyl-carrier protein] -> Decanoyl-ACP (n-C10:0ACP) + NAD+  (cytosol)
   Genes: NZ_NNSR01000039_1_7

16. 3-oxoacyl-[acyl-carrier-protein] synthase (n-C12:0), EC 2.3.1.86
   Decanoyl-ACP (n-C10:0ACP) + H+ + Malonyl-[acyl-carrier protein] -> 3-Oxododecanoyl-[acyl-carrier protein] + Acyl carrier protein + CO2  (cytosol)
   Genes: NZ_NNSR01000039_1_10 or NZ_NNSR01000069_1_44

17. 3-oxoacyl-[acyl-carrier-protein] reductase (n-C12:0), EC 2.3.1.86
   3-Oxododecanoyl-[acyl-carrier protein] + H+ + NADPH <-> (R)-3-Hydroxydodecanoyl-[acyl-carrier protein] + NADP+  (cytosol)
   Genes: NZ_NNSR01000025_1_2 or NZ_NNSR01000039_1_9

18. 3-hydroxyacyl-[acyl-carrier-protein] dehydratase (n-C12:0), EC 4.2.1.59
   (R)-3-Hydroxydodecanoyl-[acyl-carrier protein] -> H2O + Trans-Dodec-2-enoyl-[acyl-carrier protein]  (cytosol)
   Genes: NZ_NNSR01000069_1_46

19. Enoyl-[acyl-carrier-protein] reductase (NADH) (n-C12:0), EC 2.3.1.-
   H+ + NADH + Trans-Dodec-2-enoyl-[acyl-carrier protein] -> Dodecanoyl-ACP (n-C12:0ACP) + NAD+  (cytosol)
   Genes: NZ_NNSR01000039_1_7

20. 3-oxoacyl-[acyl-carrier-protein] synthase (n-C14:0), EC 2.3.1.86
   Dodecanoyl-ACP (n-C12:0ACP) + H+ + Malonyl-[acyl-carrier protein] -> 3-Oxotetradecanoyl-[acyl-carrier protein] + Acyl carrier protein + CO2  (cytosol)
   Genes: NZ_NNSR01000039_1_10 or NZ_NNSR01000069_1_44

21. 3-oxoacyl-[acyl-carrier-protein] reductase (n-C14:0), EC 2.3.1.86
   3-Oxotetradecanoyl-[acyl-carrier protein] + H+ + NADPH <-> (R)-3-Hydroxytetradecanoyl-[acyl-carrier protein] + NADP+  (cytosol)
   Genes: NZ_NNSR01000025_1_2 or NZ_NNSR01000039_1_9

22. 3-hydroxyacyl-[acyl-carrier-protein] dehydratase (n-C14:0), EC 4.2.1.59
   (R)-3-Hydroxytetradecanoyl-[acyl-carrier protein] -> H2O + Trans-Tetradec-2-enoyl-[acyl-carrier protein]  (cytosol)
   Genes: NZ_NNSR01000069_1_46

23. Enoyl-[acyl-carrier-protein] reductase (NADH) (n-C14:0), EC 2.3.1.-
   H+ + NADH + Trans-Tetradec-2-enoyl-[acyl-carrier protein] -> Myristoyl-ACP (n-C14:0ACP) + NAD+  (cytosol)
   Genes: NZ_NNSR01000039_1_7

24. 3-oxoacyl-[acyl-carrier-protein] synthase (n-C16:0), EC 2.3.1.86
   H+ + Malonyl-[acyl-carrier protein] + Myristoyl-ACP (n-C14:0ACP) -> 3-Oxohexadecanoyl-[acyl-carrier protein] + Acyl carrier protein + CO2  (cytosol)
   Genes: NZ_NNSR01000039_1_10 or NZ_NNSR01000069_1_44

25. 3-oxoacyl-[acyl-carrier-protein] reductase (n-C16:0), EC 2.3.1.86
   3-Oxohexadecanoyl-[acyl-carrier protein] + H+ + NADPH <-> R-3-hydroxypalmitoyl-[acyl-carrier protein] + NADP+  (cytosol)
   Genes: NZ_NNSR01000025_1_2 or NZ_NNSR01000039_1_9

26. 3-hydroxyacyl-[acyl-carrier-protein] dehydratase (n-C16:0), EC 4.2.1.59
   R-3-hydroxypalmitoyl-[acyl-carrier protein] -> H2O + Trans-Hexadec-2-enoyl-[acyl-carrier protein]  (cytosol)
   Genes: NZ_NNSR01000069_1_46

27. Enoyl-[acyl-carrier-protein] reductase (NADH) (n-C16:0), EC 1.3.1.9
   H+ + NADH + Trans-Hexadec-2-enoyl-[acyl-carrier protein] -> NAD+ + Palmitoyl-ACP (n-C16:0ACP)  (cytosol)
   Genes: NZ_NNSR01000039_1_7

28. 3-oxoacyl-[acyl-carrier-protein] synthase (n-C18:0), EC 2.3.1.41
   H+ + Malonyl-[acyl-carrier protein] + Palmitoyl-ACP (n-C16:0ACP) -> 3-Oxooctadecanoyl-[acyl-carrier protein] + Acyl carrier protein + CO2  (cytosol)
   Genes: NZ_NNSR01000039_1_10 or NZ_NNSR01000069_1_44

29. 3-oxoacyl-[acyl-carrier-protein] reductase (n-C18:0), EC 1.1.1.100
   3-Oxooctadecanoyl-[acyl-carrier protein] + H+ + NADPH <-> (R)-3-Hydroxyoctadecanoyl-[acyl-carrier protein] + NADP+  (cytosol)
   Genes: NZ_NNSR01000025_1_2 or NZ_NNSR01000039_1_9

30. 3-hydroxyacyl-[acyl-carrier-protein] dehydratase (n-C18:0), EC 4.2.1.61
   (R)-3-Hydroxyoctadecanoyl-[acyl-carrier protein] -> H2O + Trans-octadec-2-enoyl-[acyl-carrier protein]  (cytosol)
   Genes: NZ_NNSR01000069_1_46

31. Enoyl-[acyl-carrier-protein] reductase (NADH) (n-C18:0), EC 1.3.1.9
   H+ + NADH + Trans-octadec-2-enoyl-[acyl-carrier protein] -> NAD+ + Octadecanoyl-ACP (n-C18:0ACP)  (cytosol)
   Genes: NZ_NNSR01000039_1_7

32. Acyl-[acyl-carrier-protein] synthetase (n-C14:0), EC 6.2.1.20
   Acyl carrier protein + ATP + Tetradecanoate (n-C14:0) -> AMP + Myristoyl-ACP (n-C14:0ACP) + Diphosphate  (cytosol)
   Genes: NZ_NNSR01000069_1_43

33. Acyl-[acyl-carrier-protein] synthetase  (n-C14:1), EC 6.2.1.20
   Acyl carrier protein + ATP + Tetradecenoate (n-C14:1) -> AMP + Diphosphate + Cis-tetradec-7-enoyl-[acyl-carrier protein] (n-C14:1)  (cytosol)
   Genes: NZ_NNSR01000069_1_43

34. 3-oxoacyl-[acyl-carrier-protein] synthase (n-C16:1), EC 2.3.1.41
   H+ + Malonyl-[acyl-carrier protein] + Cis-tetradec-7-enoyl-[acyl-carrier protein] (n-C14:1) -> 3-oxo-cis-palm-9-eoyl-[acyl-carrier protein] + Acyl carrier protein + CO2  (cytosol)
   Genes: NZ_NNSR01000039_1_10

35. 3-oxoacyl-[acyl-carrier-protein] reductase (n-C16:1), EC 1.1.1.100
   3-oxo-cis-palm-9-eoyl-[acyl-carrier protein] + H+ + NADPH -> (R)-3-hydroxy-cis-palm-9-eoyl-[acyl-carrier protein] + NADP+  (cytosol)
   Genes: NZ_NNSR01000025_1_2 or NZ_NNSR01000039_1_9

36. 3-hydroxyacyl-[acyl-carrier-protein] dehydratase (n-C16:1), EC 4.2.1.61
   (R)-3-hydroxy-cis-palm-9-eoyl-[acyl-carrier protein] -> H2O + Trans-3-cis-9-palmitoleoyl-[acyl-carrier protein]  (cytosol)
   Genes: NZ_NNSR01000069_1_46

37. Enoyl-[acyl-carrier-protein] reductase (NADH) (n-C16:1), EC 1.3.1.9
   H+ + NADH + Trans-3-cis-9-palmitoleoyl-[acyl-carrier protein] -> Cis-hexadec-9-enoyl-[acyl-carrier protein] (n-C16:1) + NAD+  (cytosol)
   Genes: NZ_NNSR01000039_1_7

38. 3-oxoacyl-[acyl-carrier-protein] synthase (n-C18:1), EC 2.3.1.179
   H+ + Cis-hexadec-9-enoyl-[acyl-carrier protein] (n-C16:1) + Malonyl-[acyl-carrier protein] -> 3-oxo-cis-vacc-11-enoyl-[acyl-carrier protein] + Acyl carrier protein + CO2  (cytosol)
   Genes: NZ_NNSR01000039_1_10 or NZ_NNSR01000069_1_44

39. 3-oxoacyl-[acyl-carrier-protein] reductase (n-C18:1), EC 1.1.1.100
   3-oxo-cis-vacc-11-enoyl-[acyl-carrier protein] + H+ + NADPH -> (R)-3-hydroxy-cis-vacc-11-enoyl-[acyl-carrier protein] + NADP+  (cytosol)
   Genes: NZ_NNSR01000025_1_2 or NZ_NNSR01000039_1_9

40. 3-hydroxyacyl-[acyl-carrier-protein] dehydratase (n-C18:1), EC 4.2.1.61
   (R)-3-hydroxy-cis-vacc-11-enoyl-[acyl-carrier protein] -> H2O + Trans-3-cis-11-vacceoyl-[acyl-carrier protein]  (cytosol)
   Genes: NZ_NNSR01000069_1_46

41. Enoyl-[acyl-carrier-protein] reductase (NADH) (n-C18:1), EC 1.3.1.9
   H+ + NADH + Trans-3-cis-11-vacceoyl-[acyl-carrier protein] -> NAD+ + Cis-octadec-11-enoyl-[acyl-carrier protein] (n-C18:1)  (cytosol)
   Genes: NZ_NNSR01000039_1_7

42. Acyl-[acyl-carrier-protein] synthetase  (n-C16:0), EC 6.2.1.20
   Acyl carrier protein + ATP + Hexadecanoate (n-C16:0) -> AMP + Palmitoyl-ACP (n-C16:0ACP) + Diphosphate  (cytosol)
   Genes: NZ_NNSR01000069_1_43

43. Acyl-[acyl-carrier-protein] synthetase  (n-C16:1)
   Acyl carrier protein + ATP + Hexadecenoate (n-C16:1) -> AMP + Cis-hexadec-9-enoyl-[acyl-carrier protein] (n-C16:1) + Diphosphate  (cytosol)
   Genes: NZ_NNSR01000069_1_43

44. Acyl-[acyl-carrier-protein] synthetase  (n-C18:1)
   Acyl carrier protein + ATP + Octadecenoate (n-C18:1) -> AMP + Cis-octadec-11-enoyl-[acyl-carrier protein] (n-C18:1) + Diphosphate  (cytosol)
   Genes: NZ_NNSR01000069_1_43

45. Acyl-[acyl-carrier-protein] synthetase  (n-C18:0), EC 6.2.1.20
   Acyl carrier protein + ATP + Octadecanoate (n-C18:0) -> AMP + Octadecanoyl-ACP (n-C18:0ACP) + Diphosphate  (cytosol)
   Genes: NZ_NNSR01000069_1_43

46. Acyl-[acyl-carrier-protein] synthetase  (n-C12:0), EC 6.2.1.
   Acyl carrier protein + ATP + Dodecanoate (n-C12:0) -> AMP + Dodecanoyl-ACP (n-C12:0ACP) + Diphosphate  (cytosol)
   Genes: NZ_NNSR01000069_1_43

47. Acyl-[acyl-carrier-protein] synthetase  (n-C10:0), EC 6.2.1.20
   Acyl carrier protein + ATP + Decanoate (n-C10:0) -> AMP + Decanoyl-ACP (n-C10:0ACP) + Diphosphate  (cytosol)
   Genes: NZ_NNSR01000069_1_43

48. Fatty-acyl-ACP hydrolase, EC 3.1.2.21
   Decanoyl-ACP (n-C10:0ACP) + H2O -> Acyl carrier protein + Decanoate (n-C10:0) + H+  (cytosol)

49. Acyl-[acyl-carrier-protein] synthetase  (n-C8:0), EC 6.2.1.
   Acyl carrier protein + ATP + Octanoate (n-C8:0) -> AMP + Octanoyl-ACP (n-C8:0ACP) + Diphosphate  (cytosol)
   Genes: NZ_NNSR01000069_1_43

50. Fatty-acyl-ACP hydrolase, EC 3.1.2.21
   H2O + Octanoyl-ACP (n-C8:0ACP) -> Acyl carrier protein + H+ + Octanoate (n-C8:0)  (cytosol)

51. Trans-2-decenoyl-ACP isomerase
   Trans-Dec-2-enoyl-[acyl-carrier protein] <-> Cis-dec-3-enoyl-[acyl-carrier protein] (n-C10:1)  (cytosol)
   Genes: NZ_NNSR01000069_1_46

52. 3-oxoacyl-[acyl-carrier-protein] synthase (n-C12:1), EC 2.3.1.41
   Cis-dec-3-enoyl-[acyl-carrier protein] (n-C10:1) + H+ + Malonyl-[acyl-carrier protein] -> 3-oxo-cis-dodec-5-enoyl-[acyl-carrier protein] + Acyl carrier protein + CO2  (cytosol)
   Genes: NZ_NNSR01000039_1_10

53. 3-oxoacyl-[acyl-carrier-protein] reductase (n-C12:1), EC 1.1.1.100
   3-oxo-cis-dodec-5-enoyl-[acyl-carrier protein] + H+ + NADPH -> (R)-3-hydroxy-cis-dodec-5-enoyl-[acyl-carrier protein] + NADP+  (cytosol)
   Genes: NZ_NNSR01000025_1_2 or NZ_NNSR01000039_1_9

54. 3-hydroxyacyl-[acyl-carrier-protein] dehydratase (n-C12:1), EC 4.2.1.61
   (R)-3-hydroxy-cis-dodec-5-enoyl-[acyl-carrier protein] -> H2O + Trans-3-cis-5-dodecenoyl-[acyl-carrier protein]  (cytosol)
   Genes: NZ_NNSR01000069_1_46

55. Enoyl-[acyl-carrier-protein] reductase (NADH) (n-C12:1), EC 1.3.1.9
   H+ + NADH + Trans-3-cis-5-dodecenoyl-[acyl-carrier protein] -> Cis-dodec-5-enoyl-[acyl-carrier protein] (n-C12:1) + NAD+  (cytosol)
   Genes: NZ_NNSR01000039_1_7

56. 3-oxoacyl-[acyl-carrier-protein] synthase (n-C14:1), EC 2.3.1.41
   Cis-dodec-5-enoyl-[acyl-carrier protein] (n-C12:1) + H+ + Malonyl-[acyl-carrier protein] -> 3-oxo-cis-myristol-7-eoyl-[acyl-carrier protein] + Acyl carrier protein + CO2  (cytosol)
   Genes: NZ_NNSR01000039_1_10

57. 3-oxoacyl-[acyl-carrier-protein] reductase (n-C14:1), EC 1.1.1.100
   3-oxo-cis-myristol-7-eoyl-[acyl-carrier protein] + H+ + NADPH -> (R)-3-hydroxy-cis-myristol-7-eoyl-[acyl-carrier protein] + NADP+  (cytosol)
   Genes: NZ_NNSR01000025_1_2 or NZ_NNSR01000039_1_9

58. 3-hydroxyacyl-[acyl-carrier-protein] dehydratase (n-C14:1), EC 4.2.1.61
   (R)-3-hydroxy-cis-myristol-7-eoyl-[acyl-carrier protein] -> H2O + Trans-3-cis-7-myristoleoyl-[acyl-carrier protein]  (cytosol)
   Genes: NZ_NNSR01000069_1_46

59. Enoyl-[acyl-carrier-protein] reductase (NADH) (n-C14:1), EC 1.3.1.9
   H+ + NADH + Trans-3-cis-7-myristoleoyl-[acyl-carrier protein] -> NAD+ + Cis-tetradec-7-enoyl-[acyl-carrier protein] (n-C14:1)  (cytosol)
   Genes: NZ_NNSR01000039_1_7

60. D-alanine-D-alanine ligase (reversible), EC 6.3.2.4
   2 D-Alanine + ATP <-> ADP + D-Alanyl-D-alanine + H+ + Phosphate  (cytosol)
   Genes: NZ_NNSR01000016_1_19

61. UDP-N-acetylmuramoyl-L-alanyl-D-glutamyl-meso-2,6-diaminopimeloyl-D-alanyl-D-alanine synthetase, EC 6.3.2.10
   D-Alanyl-D-alanine + ATP + UDP-N-acetylmuramoyl-L-alanyl-D-gamma-glutamyl-meso-2,6-diaminopimelate -> ADP + H+ + Phosphate + UDP-N-acetylmuramoyl-L-alanyl-D-glutamyl-meso-2,6-diaminopimeloyl-D-alanyl-D-alanine  (cytosol)
   Genes: NZ_NNSR01000016_1_18

62. Phospho-N-acetylmuramoyl-pentapeptide-transferase (meso-2,6-diaminopimelate), EC 2.7.8.13
   Undecaprenyl phosphate + UDP-N-acetylmuramoyl-L-alanyl-D-glutamyl-meso-2,6-diaminopimeloyl-D-alanyl-D-alanine -> Undecaprenyl-diphospho-N-acetylmuramoyl-L-alanyl-D-glutamyl-meso-2,6-diaminopimeloyl-D-alanyl-D-alanine + UMP  (cytosol)
   Genes: NZ_NNSR01000039_1_20

63. UDP-N-acetylglucosamine-N-acetylmuramyl-(pentapeptide)pyrophosphoryl-undecaprenol N-acetylglucosamine transferase, EC 2.4.1.227
   UDP-N-acetyl-D-glucosamine + Undecaprenyl-diphospho-N-acetylmuramoyl-L-alanyl-D-glutamyl-meso-2,6-diaminopimeloyl-D-alanyl-D-alanine -> H+ + Undecaprenyl-diphospho-N-acetylmuramoyl-(N-acetylglucosamine)-L-ala-D-glu-meso-2,6-diaminopimeloyl-D-ala-D-ala + UDP  (cytosol)
   Genes: NZ_NNSR01000039_1_22 or NZ_NNSR01000073_1_172

64. Fatty-acid-CoA thioesterase (tetradecanoate), EC 3.1.2.2
   H2O + Tetradecanoyl-CoA (n-C14:0CoA) -> CoA + H+ + Tetradecanoate (n-C14:0)  (cytosol)

65. Fatty-acid-CoA thioesterase (hexadecanoate), EC 3.1.2.22
   H2O + Palmitoyl-CoA (n-C16:0CoA) -> CoA + H+ + Hexadecanoate (n-C16:0)  (cytosol)

66. Fatty-acid-CoA thioesterase (octadecenoate)
   H2O + Octadecenoyl-CoA (n-C18:1CoA) -> CoA + H+ + Octadecenoate (n-C18:1)  (cytosol)

67. Fatty-acid-CoA ligase (tetradecenoate transport via vectoral Co-A coupling)
   ATP [cytosol] + CoA [cytosol] + H+ [periplasm] + Tetradecenoate (n-C14:1) [periplasm] -> AMP [cytosol] + H+ [cytosol] + Diphosphate [cytosol] + Tetradecenoyl-CoA (n-C14:1CoA) [cytosol]

68. Fatty-acid-CoA thioesterase (tetradecenoate)
   H2O + Tetradecenoyl-CoA (n-C14:1CoA) -> CoA + H+ + Tetradecenoate (n-C14:1)  (cytosol)

69. Fatty-acid-CoA ligase (hexadecenoate transport via vectoral Co-A coupling)
   ATP [cytosol] + CoA [cytosol] + H+ [periplasm] + Hexadecenoate (n-C16:1) [periplasm] -> AMP [cytosol] + H+ [cytosol] + Hexadecenoyl-CoA (n-C16:1CoA) [cytosol] + Diphosphate [cytosol]

70. Fatty-acid-CoA thioesterase (hexadecenoate)
   H2O + Hexadecenoyl-CoA (n-C16:1CoA) -> CoA + H+ + Hexadecenoate (n-C16:1)  (cytosol)

71. Glucosamine-1-phosphate N-acetyltransferase, EC 2.3.1.157
   Acetyl-CoA + D-Glucosamine 1-phosphate -> N-Acetyl-D-glucosamine 1-phosphate + CoA + H+  (cytosol)
   Genes: NZ_NNSR01000028_1_19 or NZ_NNSR01000073_1_139

72. UDP-N-acetylglucosamine diphosphorylase, EC 2.7.7.23
   N-Acetyl-D-glucosamine 1-phosphate + H+ + UTP -> Diphosphate + UDP-N-acetyl-D-glucosamine  (cytosol)
   Genes: NZ_NNSR01000028_1_19 or NZ_NNSR01000073_1_139

73. UDP-N-acetylglucosamine 1-carboxyvinyltransferase, EC 2.5.1.7
   Phosphoenolpyruvate + UDP-N-acetyl-D-glucosamine -> Phosphate + UDP-N-acetyl-3-O-(1-carboxyvinyl)-D-glucosamine  (cytosol)
   Genes: NZ_NNSR01000038_1_46 or NZ_NNSR01000039_1_23

74. UDP-N-acetylenolpyruvoylglucosamine reductase, EC 1.3.1.98
   H+ + NADPH + UDP-N-acetyl-3-O-(1-carboxyvinyl)-D-glucosamine -> NADP+ + UDP-N-acetylmuramate  (cytosol)
   Genes: NZ_NNSR01000072_1_53

75. UDP-N-acetylmuramoyl-L-alanine synthetase, EC 6.3.2.8
   L-Alanine + ATP + UDP-N-acetylmuramate -> ADP + H+ + Phosphate + UDP-N-acetylmuramoyl-L-alanine  (cytosol)
   Genes: NZ_NNSR01000046_1_20

76. UDP-N-acetylmuramoyl-L-alanyl-D-glutamate synthetase, EC 6.3.2.9
   ATP + D-Glutamate + UDP-N-acetylmuramoyl-L-alanine -> ADP + H+ + Phosphate + UDP-N-acetylmuramoyl-L-alanyl-D-glutamate  (cytosol)
   Genes: NZ_NNSR01000063_1_73

77. UDP-N-acetylmuramoyl-L-alanyl-D-glutamyl-meso-2,6-diaminopimelate synthetase, EC 6.3.2.13
   Meso-2,6-Diaminoheptanedioate + ATP + UDP-N-acetylmuramoyl-L-alanyl-D-glutamate -> ADP + H+ + Phosphate + UDP-N-acetylmuramoyl-L-alanyl-D-gamma-glutamyl-meso-2,6-diaminopimelate  (cytosol)
   Genes: NZ_NNSR01000056_1_64 or NZ_NNSR01000073_1_180

78. Alpha-D-glucose cytidylyltransferase, EC 2.7.7.33
   CTP + D-Glucose 1-phosphate + H+ <-> Diphosphate + CDP-glucose  (cytosol)
   Genes: NZ_NNSR01000073_1_57

79. CDP glucose 4 6 dehydratase, EC 4.2.1.45
   CDP-glucose -> H2O + CDP-4-dehydro-6-deoxy-D-glucose  (cytosol)

80. CDP 4 dehydro 6 deoxyglucose reductase
   H+ + NADH + CDP-4-dehydro-6-deoxy-D-glucose -> H2O + NAD+ + CDP-4-dehydro-3-6-dideoxy-D-glucose  (cytosol)

81. CDP abequose synthase
   H+ + NADH + CDP-4-dehydro-3-6-dideoxy-D-glucose -> NAD+ + CDP-abequose  (cytosol)

82. Abequosyl transferase
   CDP-abequose + Undecaprenyl diphosphate galactose-rhamnose-mannose -> CDP + H+ + Undecaprenyl diphosphate galactose-rhamnose-mannose-abequose  (cytosol)

83. O-antigen Acetyl-Transferase
   Acetyl-CoA + Undecaprenyl diphosphate galactose-rhamnose-mannose-abequose -> CoA + Undecaprenyl diphosphate galactose-rhamnose-mannose-abequose-acetyl  (cytosol)

84. Glucose-1-phosphate thymidylyltransferase, EC 2.7.7.24
   DTTP + D-Glucose 1-phosphate + H+ -> DTDPglucose + Diphosphate  (cytosol)
   Genes: NZ_NNSR01000026_1_21 or NZ_NNSR01000073_1_57

85. DTDPglucose 4,6-dehydratase, EC 4.2.1.46
   DTDPglucose -> DTDP-4-dehydro-6-deoxy-D-glucose + H2O  (cytosol)
   Genes: NZ_NNSR01000026_1_22 or NZ_NNSR01000032_1_15 or NZ_NNSR01000073_1_56

86. DTDP-4-dehydrorhamnose 3,5-epimerase, EC 5.1.3.13
   DTDP-4-dehydro-6-deoxy-D-glucose -> DTDP-4-dehydro-6-deoxy-L-mannose  (cytosol)
   Genes: NZ_NNSR01000073_1_54

87. DTDP-4-dehydrorhamnose reductase, EC 1.1.1.133
   DTDP-4-dehydro-6-deoxy-L-mannose + H+ + NADPH -> DTDP-L-rhamnose + NADP+  (cytosol)

88. Rhamnosyl transferase
   DTDP-L-rhamnose + Undecaprenyl diphosphate galactose -> DTDP + H+ + Undecaprenyl diphosphate galactose-rhamnose  (cytosol)

89. Mannosyl transferase
   GDP-D-mannose + Undecaprenyl diphosphate galactose-rhamnose -> GDP + H+ + Undecaprenyl diphosphate galactose-rhamnose-mannose  (cytosol)

90. UTP-glucose-1-phosphate uridylyltransferase (irreversible), EC 2.7.7.9
   D-Glucose 1-phosphate + H+ + UTP -> Diphosphate + UDPglucose  (cytosol)
   Genes: NZ_NNSR01000063_1_85

91. UDPglucose 6-dehydrogenase, EC 1.1.1.22
   H2O + 2 NAD+ + UDPglucose -> 3 H+ + 2 NADH + UDP-D-glucuronate  (cytosol)
   Genes: NZ_NNSR01000028_1_62

92. Glutamine-fructose-6-phosphate transaminase, EC 2.6.1.16
   D-Fructose 6-phosphate + L-Glutamine -> D-Glucosamine 6-phosphate + L-Glutamate  (cytosol)
   Genes: NZ_NNSR01000032_1_14

93. Phosphoglucosamine mutase, EC 5.4.2.10
   D-Glucosamine 1-phosphate <-> D-Glucosamine 6-phosphate  (cytosol)
   Genes: NZ_NNSR01000072_1_7

94. Glutamate racemase, EC 5.1.1.3
   D-Glutamate <-> L-Glutamate  (cytosol)
   Genes: NZ_NNSR01000038_1_95

95. Murein D,D-carboxypeptidase (murein5p3p) (periplasm), EC 3.4.16.4
   H2O + Two linked disacharide pentapeptide and tripeptide murein units (uncrosslinked, middle of chain) -> D-Alanine + Two linked disacharide tetrapeptide and tripeptide murein units (uncrosslinked, middle of chain)  (extracellular space)
   Genes: NZ_NNSR01000025_1_13 or NZ_NNSR01000056_1_6

96. Murein polymerizing transglycosylase
   2 Undecaprenyl-diphospho-N-acetylmuramoyl-(N-acetylglucosamine)-L-ala-D-glu-meso-2,6-diaminopimeloyl-D-ala-D-ala -> 2 H+ + Two linked disacharide pentapeptide murein units (uncrosslinked, middle of chain) + 2 Undecaprenyl diphosphate  (extracellular space)
   Genes: NZ_NNSR01000039_1_5

97. Murein crosslinking transpeptidase 1A:(A2pm->D-ala) (periplasm)
   Two linked disacharide pentapeptide murein units (uncrosslinked, middle of chain) -> D-Alanine + Two disacharide linked murein units, pentapeptide crosslinked tetrapeptide (A2pm->D-ala) (middle of chain)  (extracellular space)
   Genes: NZ_NNSR01000039_1_5

98. Murein D,D-carboxypeptidase (murein5px4p) (periplasm), EC 3.4.16.4
   H2O + Two disacharide linked murein units, pentapeptide crosslinked tetrapeptide (A2pm->D-ala) (middle of chain) -> D-Alanine + Two disacharide linked murein units, tetrapeptide corsslinked tetrapeptide (A2pm->D-ala) (middle of chain)  (extracellular space)
   Genes: NZ_NNSR01000025_1_13 or NZ_NNSR01000056_1_6

99. Murein crosslinking transpeptidase 1B:(A2pm->A2pm) (periplasm)
   Two linked disacharide pentapeptide murein units (uncrosslinked, middle of chain) -> D-Alanyl-D-alanine + Two disacharide linked murein units, pentapeptide corsslinked tripeptide (A2pm->A2pm) (middle of chain)  (extracellular space)
   Genes: NZ_NNSR01000039_1_5

100. Murein D,D-carboxypeptidase (murein5p5p) (periplasm), EC 3.4.16.4
   H2O + Two linked disacharide pentapeptide murein units (uncrosslinked, middle of chain) -> D-Alanine + Two linked disacharide pentapeptide and tetrapeptide murein units (uncrosslinked, middle of chain)  (extracellular space)
   Genes: NZ_NNSR01000025_1_13 or NZ_NNSR01000056_1_6

101. Murein D,D-carboxypeptidase (murein5p4p) (periplasm), EC 3.4.16.4
   H2O + Two linked disacharide pentapeptide and tetrapeptide murein units (uncrosslinked, middle of chain) -> D-Alanine + Two linked disacharide tetrapeptide murein units (uncrosslinked, middle of chain)  (extracellular space)
   Genes: NZ_NNSR01000025_1_13 or NZ_NNSR01000056_1_6

102. Murein polymerizing transglycosylase 2 (three linked units)
   Two linked disacharide pentapeptide murein units (uncrosslinked, middle of chain) + Undecaprenyl-diphospho-N-acetylmuramoyl-(N-acetylglucosamine)-L-ala-D-glu-meso-2,6-diaminopimeloyl-D-ala-D-ala -> H+ + Three linked disacharide pentapeptide murein units (uncrosslinked, middle of chain) + Undecaprenyl diphosphate  (extracellular space)
   Genes: NZ_NNSR01000039_1_5

103. Murein crosslinking transpeptidase 1A:(A2pm->D-ala) (periplasm)
   Three linked disacharide pentapeptide murein units (uncrosslinked, middle of chain) -> 2 D-Alanine + Three disacharide linked murein units (pentapeptide crosslinked tetrapeptide (A2pm->D-ala) tetrapeptide corsslinked tetrapeptide (A2pm->D-ala)) (middle of chain)  (extracellular space)
   Genes: NZ_NNSR01000039_1_5

104. Murein D,D-carboxypeptidase (murein5px4px4p) (periplasm), EC 3.4.16.4
   H2O + Three disacharide linked murein units (pentapeptide crosslinked tetrapeptide (A2pm->D-ala) tetrapeptide corsslinked tetrapeptide (A2pm->D-ala)) (middle of chain) -> D-Alanine + Three disacharide linked murein units (tetrapeptide crosslinked tetrapeptide (A2pm->D-ala) & tetrapeptide corsslinked tetrapeptide (A2pm->D-ala)) (middle of chain)  (extracellular space)
   Genes: NZ_NNSR01000025_1_13 or NZ_NNSR01000056_1_6

105. Undecaprenyl-diphosphatase (periplasm)
   H2O + Undecaprenyl diphosphate -> H+ + Phosphate + Undecaprenyl phosphate  (extracellular space)
   Genes: NZ_NNSR01000056_1_20

106. Undecaprenyl-diphosphatase
   H2O + Undecaprenyl diphosphate -> H+ + Phosphate + Undecaprenyl phosphate  (cytosol)
   Genes: NZ_NNSR01000056_1_20

107. Undecaprenol-phosphate galactosephosphotransferase
   2 H+ + Undecaprenyl phosphate + UDPgalactose -> UMP + Undecaprenyl diphosphate galactose  (cytosol)